ubiquinol-8 biosynthesis (eukaryotic) in Ilumatobacter coccineus
Subsystem of 467094.0 (lanl/friendlyNets), a genome-scale metabolic model of Ilumatobacter coccineus. It holds 3 reactions.
The model file names no subsystems; reactions are grouped by the subsystem or pathway that their identifiers have in BiGG, VMH, KEGG or MetaCyc, so a group may be only a fragment of its pathway.

reaction | equation | compartment | EC | gene rule | PMID
rxn25474_c0: RXN-9277 | NADPH + O2 + H+ + 3-Octaprenyl-4-hydroxybenzoate => 3,4-dihydroxy-5-all-trans-octaprenylbenzoate + H2O + NADP | cytosol | 1.14.13.- | - | -
rxn22114_c0: 3-octaprenyl-4,5-dihydroxybenzoate methyltransferase | S-Adenosyl-L-methionine + 3,4-dihydroxy-5-all-trans-octaprenylbenzoate => S-Adenosyl-homocysteine + H+ + 3-(3,7,11,15,19,23-octamethyltetracosa-2,6,10,14,18,22-hexaenyl) -4-hydroxy-5-methoxy-benzoic acid | cytosol | 2.1.1.114 | - | -
rxn25479_c0: RXN-9283 | 3-(3,7,11,15,19,23-octamethyltetracosa-2,6,10,14,18,22-hexaenyl) -4-hydroxy-5-methoxy-benzoic acid + H+ => CO2 + 2-Octaprenyl-6-methoxyphenol | cytosol | 4.1.1.- | - | -